One subsystem of bin22.fa_assembly.RAST.mdl (vicru93/Community-scale-metabolic-modelling-in-AD), a genome-scale metabolic model of an organism or community that the file does not name: 4 reactions and 10 genes.
The model file names no subsystems; reactions are grouped by the subsystem or pathway that their identifiers have in BiGG, VMH, KEGG or MetaCyc, so a group may be only a fragment of its pathway.

1. dTTP:alpha-D-glucose-1-phosphate thymidylyltransferase, EC 2.7.7.24
   Glucose-1-phosphate + TTP → PPi + dTDPglucose  (cytosol)
   Genes: bin22.fa_assembly.RAST.CDS.2847_mRNA and bin22.fa_assembly.RAST.CDS.2847

2. dTDPglucose 4,6-hydro-lyase, EC 4.2.1.46
   dTDPglucose → H2O + dTDP-4-oxo-6-deoxy-D-glucose  (cytosol)
   Genes: bin22.fa_assembly.RAST.CDS.2604_mRNA and bin22.fa_assembly.RAST.CDS.2604 and bin22.fa_assembly.RAST.CDS.2848 and bin22.fa_assembly.RAST.CDS.2848_mRNA

3. dTDP-4-dehydro-6-deoxy-D-glucose 3,5-epimerase, EC 5.1.3.13
   dTDP-4-oxo-6-deoxy-D-glucose ⇌ dTDP-4-oxo-L-rhamnose  (cytosol)
   Genes: bin22.fa_assembly.RAST.CDS.2849_mRNA and bin22.fa_assembly.RAST.CDS.2849

4. ATP:D-glucose 6-phosphotransferase, EC 2.7.1.1, 2.7.1.2
   ATP + D-Glucose ⇌ ADP + H+ + D-glucose-6-phosphate  (cytosol)
   Genes: bin22.fa_assembly.RAST.CDS.1227 and bin22.fa_assembly.RAST.CDS.1227_mRNA

Subsystem: Streptomycin biosynthesis